One subsystem of scoGEM_before_transporter_addition (Sco-GEM), a genome-scale metabolic model of Streptomyces coelicolor A3(2): 7 reactions and 9 genes.
The model file names no subsystems; reactions are grouped by the subsystem or pathway that their identifiers have in BiGG, VMH, KEGG or MetaCyc, so a group may be only a fragment of its pathway.

1. murein D,D-carboxypeptidase (murein5px4p), EC 3.4.16.4
   H2O + two disacharide linked murein units, pentapeptide crosslinked tetrapeptide (A2pm->D-ala) (middle of chain) -> D-Alanine + two disacharide linked murein units, tetrapeptide corsslinked tetrapeptide (A2pm->D-ala) (middle of chain)  (cytoplasm)
   Genes: SCO2090 or SCO2608 or SCO3408 or SCO3811 or SCO4439 or SCO4847 or SCO6131 or SCO7050 or SCO7521

2. murein D,D-endopeptidase (murein4px4p)
   H2O + two disacharide linked murein units, tetrapeptide corsslinked tetrapeptide (A2pm->D-ala) (middle of chain) -> two linked disacharide tetrapeptide murein units (uncrosslinked, middle of chain)  (cytoplasm)
   Genes: SCO6131 or SCO4439

3. murein D,D-endopeptidase (murein3px4p)
   H2O + two disacharide linked murein units, tripeptide crosslinked tetrapeptide (A2pm->D-ala) (middle of chain) -> two linked disacharide tetrapeptide and tripeptide murein units (uncrosslinked, middle of chain)  (cytoplasm)
   Genes: SCO6131 or SCO4439

4. murein D,D-endopeptidase (murein5px4p)
   H2O + two disacharide linked murein units, pentapeptide crosslinked tetrapeptide (A2pm->D-ala) (middle of chain) -> two linked disacharide pentapeptide and tetrapeptide murein units (uncrosslinked, middle of chain)  (cytoplasm)
   Genes: SCO6131 or SCO4439

5. murein D,D-carboxypeptidase (murein5p4p), EC 3.4.16.4
   H2O + two linked disacharide pentapeptide and tetrapeptide murein units (uncrosslinked, middle of chain) -> D-Alanine + two linked disacharide tetrapeptide murein units (uncrosslinked, middle of chain)  (cytoplasm)
   Genes: SCO2090 or SCO2608 or SCO3408 or SCO3811 or SCO4439 or SCO4847 or SCO6131 or SCO7050 or SCO7521

6. murein D,D-endopeptidase (murein4px4px4p)
   H2O + three disacharide linked murein units (tetrapeptide crosslinked tetrapeptide (A2pm->D-ala) & tetrapeptide corsslinked tetrapeptide (A2pm->D-ala)) (middle of chain) -> three disacharide linked murein units (tetrapeptide crosslinked tetrapeptide (A2pm->D-ala), one uncrosslinked tetrapaptide) (middle of chain)  (cytoplasm)
   Genes: SCO6131 or SCO4439

7. Tag O reaction for initiation of teichoic acid
   2 H2O + UDP-N-acetyl-D-glucosamine -> N-Acetyl-D-glucosamine + 2 H+ + Phosphate + UMP  (cytoplasm)

Genes: SCO2090, SCO2608, SCO3408, SCO3811, SCO4439, SCO4847, SCO6131, SCO7050, SCO7521

Subsystem: Cell wall biosynthesis